META-1 (Salb-GEM): NAD/NADP-NADH/NADPH mitochondrial interconversion (yeast)
Organism: Streptomyces albus J1074
4 reactions and 4 genes.

1. aldehyde dehydrogenase;aldehyde:NAD+ oxidoreductase;4-trimethylaminobutyraldehyde dehydrogenase (ALDHDEHYDROG-RXN), EC 1.2.1.3
   Aldehydes + NAD+ + H2O => Carboxylates + NADH + 2 H+  (system)
   Genes: AGI90342.1

2. aldehyde:NADP+ oxidoreductase;aldehyde dehydrogenase (ALDEHYDE-DEHYDROGENASE-NADP+-RXN), EC 1.2.1.4
   Aldehydes + NADP+ + H2O => Carboxylates + NADPH + 2 H+  (system)
   Genes: AGI90342.1

3. NADH:ubiquinone oxidoreductase 1 (external);NADH:ubiquinone oxidoreductase (internal);NADH:ubiquinone oxidoreductase 2 (external) (RXN0-5330), EC 1.6.5.9
   NADH + H+ + UQ => NAD+ + UQH2  (system)
   Genes: AGI88376.1 or AGI88997.1

4. NAD kinase;NAD(+) kinase (NAD-KIN-RXN), EC 2.7.1.23
   ATP + NAD+ => ADP + NADP+ + H+  (system)
   Genes: AGI91357.1

Genes: AGI90342.1, AGI88376.1, AGI88997.1, AGI91357.1